A KEGG organism pathway
Organism: Micromonospora sp. B006 (Prokaryotes > Bacteria > Actinomycetota > Micromonospora)
Derived from the reference map by orthology, which does not show that the pathway is active here.

## Reactions
- Propanoyl-CoA <=> Propenoyl-CoA. Propanoyl-CoA + Oxygen <=> Propenoyl-CoA + Hydrogen peroxide (R12356, EC 1.3.3.6). Catalysed by acyl-CoA oxidase: MicB006_2887.
- Propenoyl-CoA <=> 3-Hydroxypropionyl-CoA. 3-Hydroxypropionyl-CoA <=> Propenoyl-CoA + H2O (R03045, EC 4.2.1.17). Catalysed by enoyl-CoA hydratase: MicB006_1275; 3-hydroxyacyl-CoA dehydrogenase / enoyl-CoA hydratase / 3-hydroxybutyryl-CoA epimerase: MicB006_5206.
- 3-Oxopropanoate => Acetyl-CoA. 3-Oxopropanoate + CoA + NAD+ <=> Acetyl-CoA + CO2 + NADH + H+ (R00705, EC 1.2.1.18, 1.2.1.27). Catalysed by malonate-semialdehyde dehydrogenase (acetylating) / methylmalonate-semialdehyde dehydrogenase: MicB006_4095.
- 3-Oxopropanoate => Acetyl-CoA. 3-Oxopropanoate + CoA + NADP+ <=> Acetyl-CoA + CO2 + NADPH + H+ (R00706, EC 1.2.1.18). Catalysed by malonate-semialdehyde dehydrogenase (acetylating) / methylmalonate-semialdehyde dehydrogenase: MicB006_4095.
- Propanoyl-CoA => (S)-Methylmalonyl-CoA. ATP + Propanoyl-CoA + HCO3- <=> ADP + Orthophosphate + (S)-Methylmalonyl-CoA (R01859, EC 6.4.1.3). Catalysed by acetyl-CoA/propionyl-CoA/long-chain acyl-CoA carboxylase, biotin carboxylase, biotin carboxyl carrier protein: MicB006_0869; propionyl-CoA/long-chain acyl-CoA carboxylase carboxyl transferase subunit: MicB006_0887.
- (S)-Methylmalonyl-CoA <=> (R)-Methylmalonyl-CoA. (R)-Methylmalonyl-CoA <=> (S)-Methylmalonyl-CoA (R02765, EC 5.1.99.1). Catalysed by methylmalonyl-CoA/ethylmalonyl-CoA epimerase: MicB006_4118.
- (R)-Methylmalonyl-CoA <=> Succinyl-CoA (R00833, EC 5.4.99.2). Catalysed by methylmalonyl-CoA mutase, N-terminal domain: MicB006_0847.
- Propanoyl-CoA <=> Propionyladenylate. Propionyladenylate + CoA <=> AMP + Propanoyl-CoA (R00926, EC 6.2.1.1, 6.2.1.17). Catalysed by acetyl-CoA synthetase: MicB006_0438; propionyl-CoA synthetase: MicB006_3952.
- Propionyladenylate <=> Propanoate. ATP + Propanoate <=> Diphosphate + Propionyladenylate (R01354, EC 6.2.1.1, 6.2.1.17). Catalysed by acetyl-CoA synthetase: MicB006_0438; propionyl-CoA synthetase: MicB006_3952.
- Propanoyl phosphate <=> Propanoyl-CoA. Propanoyl-CoA + Orthophosphate <=> Propanoyl phosphate + CoA (R00921, EC 2.3.1.8). Catalysed by phosphate acetyltransferase: MicB006_4240.
- 2-Oxobutanoate <=> Propanoyl-CoA. 2-Oxobutanoate + CoA <=> Propanoyl-CoA + Formate (R06987, EC 2.3.1.54). Catalysed by formate C-acetyltransferase: MicB006_5468.
- Thiamin diphosphate + 2-Oxobutanoate => 2-(alpha-Hydroxypropyl)thiamine diphosphate. 2-Oxobutanoate + Thiamin diphosphate <=> 2-(alpha-Hydroxypropyl)thiamine diphosphate + CO2 (R10996, EC 1.2.4.4). Catalysed by 2-oxoisovalerate dehydrogenase E1 component subunit alpha: MicB006_4097, MicB006_2505, MicB006_0139; 2-oxoisovalerate dehydrogenase E1 component subunit beta: MicB006_4098, MicB006_2504, MicB006_0138; 2-oxoisovalerate dehydrogenase E1 component: MicB006_3710, MicB006_5032.
- 2-(alpha-Hydroxypropyl)thiamine diphosphate + Enzyme N6-(lipoyl)lysine <=> Enzyme N6-(S-propyldihydrolipoyl)lysine + Thiamin diphosphate (R10997, EC 1.2.4.4). Catalysed by 2-oxoisovalerate dehydrogenase E1 component subunit alpha: MicB006_4097, MicB006_2505, MicB006_0139; 2-oxoisovalerate dehydrogenase E1 component subunit beta: MicB006_4098, MicB006_2504, MicB006_0138; 2-oxoisovalerate dehydrogenase E1 component: MicB006_3710, MicB006_5032.
- Enzyme N6-(S-propyldihydrolipoyl)lysine => Enzyme N6-(dihydrolipoyl)lysine + Propanoyl-CoA. Propanoyl-CoA + Enzyme N6-(dihydrolipoyl)lysine <=> CoA + Enzyme N6-(S-propyldihydrolipoyl)lysine (R10998, EC 2.3.1.168). Catalysed by 2-oxoisovalerate dehydrogenase E2 component (dihydrolipoyl transacylase): MicB006_2503, MicB006_4099, MicB006_0137.
- Enzyme N6-(dihydrolipoyl)lysine => Enzyme N6-(lipoyl)lysine. Enzyme N6-(dihydrolipoyl)lysine + NAD+ <=> Enzyme N6-(lipoyl)lysine + NADH + H+ (R07618, EC 1.8.1.4). Catalysed by dihydrolipoyl dehydrogenase: MicB006_3603.
- Propanoate <=> Propanoyl phosphate. ATP + Propanoate <=> ADP + Propanoyl phosphate (R01353, EC 2.7.2.1). Catalysed by acetate kinase: MicB006_4241.
- beta-Alanine <=> 3-Oxopropanoate. beta-Alanine + 2-Oxoglutarate <=> 3-Oxopropanoate + L-Glutamate (R00908, EC 2.6.1.19). Catalysed by 4-aminobutyrate aminotransferase: MicB006_3207; 4-aminobutyrate aminotransferase / (S)-3-amino-2-methylpropionate transaminase / 5-aminovalerate transaminase: MicB006_1028, MicB006_2064.
- Acetyl-CoA => Malonyl-CoA. ATP + Acetyl-CoA + HCO3- <=> ADP + Orthophosphate + Malonyl-CoA (R00742, EC 6.4.1.2). Catalysed by acetyl-CoA carboxylase, biotin carboxylase subunit: MicB006_0066, MicB006_2551; acetyl-CoA carboxylase biotin carboxyl carrier protein: MicB006_2552, MicB006_4266; acetyl-CoA/propionyl-CoA/long-chain acyl-CoA carboxylase, biotin carboxylase, biotin carboxyl carrier protein: MicB006_0869.
- (S)-Methylmalonate semialdehyde => Propanoyl-CoA. (S)-Methylmalonate semialdehyde + CoA + NAD+ <=> Propanoyl-CoA + CO2 + NADH + H+ (R00935, EC 1.2.1.27). Catalysed by malonate-semialdehyde dehydrogenase (acetylating) / methylmalonate-semialdehyde dehydrogenase: MicB006_4095.
- Succinate <=> Succinyl-CoA. ATP + Succinate + CoA <=> ADP + Orthophosphate + Succinyl-CoA (R00405, EC 6.2.1.5). Catalysed by succinyl-CoA synthetase alpha subunit: MicB006_4405; succinyl-CoA synthetase beta subunit: MicB006_4406.

The pathway described above: Propanoate metabolism - Micromonospora sp. B006
KEGG pathway micb00640
Class: Metabolism > Carbohydrate metabolism
